One subsystem of Generated from BioCyc Pathway/Genome Database (bernardnguyen/RetSynth), a genome-scale metabolic model of an organism or community that the file does not name: 5 reactions and 5 genes.

- UDP-N-acetyl-alpha-D-galactosamine + N,N'-diacetyl-alpha-D-bacillosaminyl-diphospho-tri-trans,hepta-cis-undecaprenol -> N-acetyl-D-galactosaminyl-alpha-(1->3)-N,N'-diacetyl-alpha-D-bacillosaminyl-diphospho-tri-trans,hepta-cis-undecaprenol + UDP + H+ in the CCO-CYTOSOL. N-acetylgalactosaminyl-alpha1,3-N,N'-diacetylbacillosaminyl-alpha1-diphospho-undecaprenol synthase (EC 2.4.1.290), encoded by G-15106.
- UDP-N-acetyl-alpha-D-galactosamine + N-acetyl-D-galactosaminyl-alpha-(1->3)-N,N'-diacetyl-alpha-D-bacillosaminyl-diphospho-tri-trans,hepta-cis-undecaprenol -> N-acetyl-D-galactosaminyl-alpha-(1->4)-N-acetyl-D-galactosaminyl-alpha-(1->3)-N,N'-diacetyl-alpha-D-bacillosaminyl-diphospho-tritrans,heptacis-undecaprenol + UDP + H+ in the CCO-CYTOSOL. (N-acetylgalactosaminyl)2-N,N'-diacetylbacillosaminyl-diphospho-undecaprenol synthase (EC 2.4.1.291), encoded by G-15117.
- 3 UDP-N-acetyl-alpha-D-galactosamine + N-acetyl-D-galactosaminyl-alpha-(1->4)-N-acetyl-D-galactosaminyl-alpha-(1->3)-N,N'-diacetyl-alpha-D-bacillosaminyl-diphospho-tritrans,heptacis-undecaprenol -> (N-acetylgalactosaminyl)5-N,N'-diacetylbacillosaminyl-diphospho-tri-trans,hepta-cis-undecaprenol + 3 UDP + 3 H+ in the CCO-CYTOSOL. (N-acetylgalactosaminyl)5-N,N'-diacetylbacillosaminyl-diphospho-undecaprenol synthase (EC 2.4.1.292), encoded by G-15118.
- (N-acetylgalactosaminyl)5-N,N'-diacetylbacillosaminyl-diphospho-tri-trans,hepta-cis-undecaprenol + UDP-alpha-D-glucose -> (N-acetylgalactosaminyl)2-(glucosaminyl)-(N-acetylgalactosaminyl)3- N,N'-diacetylbacillosaminyl-diphospho-tri-trans,hepta-cis-undecaprenol + UDP + H+ in the CCO-CYTOSOL. (N-acetylgalactosaminyl)2-(glucosaminyl)N-acetylgalactosaminyl-(N-acetylgalactosaminyl)2- N,N'-diacetylbacillosaminyl-diphospho-undecaprenol synthase (EC 2.4.1.293), encoded by G-15119.
- (N-acetylgalactosaminyl)2-(glucosaminyl)-(N-acetylgalactosaminyl)3- N,N'-diacetylbacillosaminyl-diphospho-tri-trans,hepta-cis-undecaprenol + a [protein]-L-asparagine -> a [protein]-N4-heptasaccharide-L-asparagine + tri-trans,hepta-cis-undecaprenyl diphosphate + H+ in the CCO-CYTOSOL. a [protein]-N4-heptasaccharide-L-asparagine synthase (EC 2.4.99.19), encoded by G-15120.

Subsystem: protein N-glycosylation (bacterial)